Glutathione metabolism - Enterococcus faecalis ATCC 29212
KEGG pathway efq00480
Organism: Enterococcus faecalis ATCC 29212 (Prokaryotes > Bacteria > Bacilli > Enterococcus)
Derived from the reference map by orthology, which does not show that the pathway is active here.
Class: Metabolism > Metabolism of other amino acids

[Glutathione biosynthesis, glutamate => glutathione (module M00118, partly present)]
(1) L-Glutamate => gamma-L-Glutamyl-L-cysteine. ATP + L-Glutamate + L-Cysteine <=> ADP + Orthophosphate + gamma-L-Glutamyl-L-cysteine (R00894, EC 6.3.2.2). Catalysed by glutamate---cysteine ligase: gshAB (DR75_1809).
(2) gamma-L-Glutamyl-L-cysteine => Glutathione. ATP + gamma-L-Glutamyl-L-cysteine + Glycine <=> ADP + Orthophosphate + Glutathione (R00497, EC 6.3.2.3). Catalysed by glutamate---cysteine ligase / glutathione synthase: gshAB.

[Further reactions]
NADPH + Glutathione disulfide => NADP+ + Glutathione. 2 Glutathione + NADP+ <=> Glutathione disulfide + NADPH + H+ (R00115, EC 1.8.1.7). Catalysed by glutathione reductase (NADPH): gor (DR75_1971).
NADP+ => NADPH. 6-Phospho-D-gluconate + NADP+ <=> D-Ribulose 5-phosphate + CO2 + NADPH + H+ (R01528, EC 1.1.1.44). Catalysed by 6-phosphogluconate dehydrogenase: gnd (DR75_108), gnd (DR75_1857).
NADP+ => NADPH. beta-D-Glucose 6-phosphate + NADP+ <=> D-Glucono-1,5-lactone 6-phosphate + NADPH + H+ (R02736, EC 1.1.1.363, 1.1.1.49). Catalysed by glucose-6-phosphate 1-dehydrogenase: zwf (DR75_64).
